Lactobacillus casei LcA strain Actimel (Tjmoutinho/Lactobacillus): Riboflavin metabolism
Organism: Lacticaseibacillus casei LcA
3 reactions and 2 genes.
The model file names no subsystems; reactions are grouped by the subsystem or pathway that their identifiers have in BiGG, VMH, KEGG or MetaCyc, so a group may be only a fragment of its pathway.

- ATP + Riboflavin <=> ADP + FMN + H+ in the cytosol. ATP:riboflavin 5'-phosphotransferase (EC 2.7.1.26), encoded by 1312920_._5_._peg_._1782 and 1312920_._5_._peg_._1782.
- ATP + FMN => PPi + FAD in the cytosol. ATP:FMN adenylyltransferase (EC 2.7.7.2), encoded by 1312920_._5_._peg_._1782 and 1312920_._5_._peg_._1782.
- H2O + H+ + 2,5-Diamino-6-(5'-phosphoribosylamino)-4-pyrimidineone => NH3 + 5-Amino-6--5-phosphoribosylaminouracil in the cytosol. 2,5-Diamino-6-hydroxy-4-(5-phosphoribosylamino)-pyrimidine 2-aminohydrolase (EC 3.5.4.26), encoded by 1312920_._5_._peg_._1346.